# Microbial metabolism in diverse environments - Azospirillum sp. B510 (part 3 of 3)
KEGG pathway azl01120
Organism: Azospirillum sp. B510 (Prokaryotes > Bacteria > Alphaproteobacteria > Azospirillum)
Projected from a reference pathway through KEGG orthologs, so not all of it need apply to this organism.
Only part of this genome's gene assignments is listed here.

Further reactions
  Butanal <=> Butanoyl-CoA. Butanal + CoA + NAD+ <=> Butanoyl-CoA + NADH + H+ (R01172, EC 1.2.1.10). Catalysed by acetaldehyde dehydrogenase / alcohol dehydrogenase: adh.
  Butanoyl-CoA <=> Crotonoyl-CoA. Butanoyl-CoA + FAD <=> FADH2 + Crotonoyl-CoA (R01175, EC 1.3.8.1). Catalysed by butyryl-CoA dehydrogenase: AZL_a02250.
  myo-Inositol <=> 2,4,6/3,5-Pentahydroxycyclohexanone. myo-Inositol + NAD+ <=> 2,4,6/3,5-Pentahydroxycyclohexanone + NADH + H+ (R01183, EC 1.1.1.18). Catalysed by myo-inositol 2-dehydrogenase / D-chiro-inositol 1-dehydrogenase: iolG (AZL_b00980).
  2,4,6/3,5-Pentahydroxycyclohexanone <=> 3D-3,5/4-Trihydroxycyclohexane-1,2-dione. 2,4,6/3,5-Pentahydroxycyclohexanone <=> 3D-3,5/4-Trihydroxycyclohexane-1,2-dione + H2O (R02782, EC 4.2.1.44). Catalysed by inosose dehydratase: iolE (AZL_b01040).
  3D-3,5/4-Trihydroxycyclohexane-1,2-dione <=> 5-Deoxy-D-glucuronate. 3D-3,5/4-Trihydroxycyclohexane-1,2-dione + H2O <=> 5-Deoxy-D-glucuronate (R08603, EC 3.7.1.22). Catalysed by 3D-(3,5/4)-trihydroxycyclohexane-1,2-dione acylhydrolase (decyclizing): iolD (AZL_b01050).
  5-Deoxy-D-glucuronate <=> 2-Deoxy-5-keto-D-gluconic acid (R08503, EC 5.3.1.30). Catalysed by 5-deoxy-glucuronate isomerase: iolB (AZL_b00950).
  2-Deoxy-5-keto-D-gluconic acid <=> 2-Deoxy-5-keto-D-gluconic acid 6-phosphate. 2-Deoxy-5-keto-D-gluconic acid + ATP <=> 2-Deoxy-5-keto-D-gluconic acid 6-phosphate + ADP (R05661, EC 2.7.1.92). Catalysed by 5-dehydro-2-deoxygluconokinase: iolC (AZL_b01060).
  Benzoyl phosphate <=> Benzoate. Benzoyl phosphate + H2O <=> Benzoate + Orthophosphate (R01421, EC 3.6.1.7). Catalysed by acylphosphatase: AZL_004450.
  D-Glucuronate <=> D-Fructuronate (R01482, EC 5.3.1.12). Catalysed by glucuronate isomerase: uxaC.
  Pyridoxamine <=> Pyridoxal. Pyridoxamine + H2O + Oxygen <=> Pyridoxal + Ammonia + Hydrogen peroxide (R01710, EC 1.4.3.5). Catalysed by pyridoxamine 5'-phosphate oxidase: pdxH (AZL_009950).
  Pyridoxine <=> Pyridoxal. Pyridoxine + Oxygen <=> Pyridoxal + Hydrogen peroxide (R01711, EC 1.4.3.5). Catalysed by pyridoxamine 5'-phosphate oxidase: pdxH.
  L-Homoserine <=> O-Phospho-L-homoserine. ATP + L-Homoserine <=> ADP + O-Phospho-L-homoserine (R01771, EC 2.7.1.39). Catalysed by phosphoserine / homoserine phosphotransferase: AZL_003130; homoserine kinase type II: thrB (AZL_015370).
  O-Phospho-L-homoserine <=> L-Threonine. O-Phospho-L-homoserine + H2O <=> L-Threonine + Orthophosphate (R01466, EC 4.2.3.1). Catalysed by threonine synthase: thrC (AZL_009530), thrC (AZL_a00770), thrC (AZL_b02460).
  L-Threonine <=> Glycine. L-Threonine <=> Glycine + Acetaldehyde (R00751, EC 4.1.2.48). Catalysed by threonine aldolase: ltaA (AZL_d04570).
  L-Homoserine <=> L-Aspartate 4-semialdehyde. L-Homoserine + NAD+ <=> L-Aspartate 4-semialdehyde + NADH + H+ (R01773, EC 1.1.1.3). Catalysed by homoserine dehydrogenase: thrA (AZL_010930).
  L-Homoserine <=> L-Aspartate 4-semialdehyde. L-Homoserine + NADP+ <=> L-Aspartate 4-semialdehyde + NADPH + H+ (R01775, EC 1.1.1.3). Catalysed by homoserine dehydrogenase: thrA.
  L-Homoserine <=> O-Succinyl-L-homoserine. Succinyl-CoA + L-Homoserine <=> CoA + O-Succinyl-L-homoserine (R01777, EC 2.3.1.46). Catalysed by homoserine O-acetyltransferase/O-succinyltransferase: metX (AZL_a03900), AZL_a05410; homoserine O-succinyltransferase/O-acetyltransferase: metA (AZL_a05980).
  Androstenedione <=> Androsta-1,4-diene-3,17-dione. Androstenedione + Acceptor <=> Androsta-1,4-diene-3,17-dione + Reduced acceptor (R09884, EC 1.3.99.4). Catalysed by 3-oxosteroid 1-dehydrogenase: AZL_b01440.
  (S)-Lactate <=> Pyruvate. (S)-Lactate + NAD+ <=> Pyruvate + NADH + H+ (R00703, EC 1.1.1.27). Catalysed by L-lactate dehydrogenase: ldh (AZL_026880).
  D-Mannonate <=> D-Fructuronate. D-Mannonate + NAD+ <=> D-Fructuronate + NADH + H+ (R02454, EC 1.1.1.57). Catalysed by fructuronate reductase: uxuB (AZL_a08370), uxuB (AZL_e02210).
  epsilon-Caprolactone <=> 6-Hydroxyhexanoic acid. epsilon-Caprolactone + H2O <=> 6-Hydroxyhexanoic acid (R03751, EC 3.1.1.17). Catalysed by gluconolactonase: AZL_a09340, AZL_c03760.
  N-Succinyl-LL-2,6-diaminoheptanedioate <=> LL-2,6-Diaminoheptanedioate. N-Succinyl-LL-2,6-diaminoheptanedioate + H2O <=> Succinate + LL-2,6-Diaminoheptanedioate (R02734, EC 3.5.1.18). Catalysed by succinyl-diaminopimelate desuccinylase: dapE (AZL_005080), dapE (AZL_e01840).
  LL-2,6-Diaminoheptanedioate <=> meso-2,6-Diaminoheptanedioate (R02735, EC 5.1.1.7). Catalysed by diaminopimelate epimerase: dapF (AZL_008850).
  meso-2,6-Diaminoheptanedioate <=> L-Lysine. meso-2,6-Diaminoheptanedioate <=> L-Lysine + CO2 (R00451, EC 4.1.1.20). Catalysed by diaminopimelate decarboxylase: lysA (AZL_d01130).
  Vanillate <=> 3,4-Dihydroxybenzoate. Vanillate + Oxygen + NADH + H+ <=> 3,4-Dihydroxybenzoate + NAD+ + H2O + Formaldehyde (R05274, EC 1.14.13.82). Catalysed by vanillate monooxygenase: vanA (AZL_b03640); vanillate monooxygenase ferredoxin subunit: vanB (AZL_b03620), vanB (AZL_c03700).
  L-Fuculose 1-phosphate <=> (S)-Lactaldehyde + Glycerone phosphate. L-Fuculose 1-phosphate <=> Glycerone phosphate + (S)-Lactaldehyde (R02262, EC 4.1.2.17). Catalysed by L-fuculose-phosphate aldolase: fucA (AZL_007340).
  D-Fructose <=> D-Fructose 1-phosphate. Protein N(pi)-phospho-L-histidine + D-Fructose <=> Protein histidine + D-Fructose 1-phosphate (R03232, EC 2.7.1.202). Catalysed by fructose PTS system EIIBC or EIIC component: AZL_c02610.
  2-Carboxy-2,5-dihydro-5-oxofuran-2-acetate <=> 3-Carboxy-cis,cis-muconate (R03307, EC 5.5.1.2). Catalysed by 3-carboxy-cis,cis-muconate cycloisomerase: pcaB (AZL_d00480).
  2-Carboxy-2,5-dihydro-5-oxofuran-2-acetate <=> 2-Oxo-2,3-dihydrofuran-5-acetate. 2-Carboxy-2,5-dihydro-5-oxofuran-2-acetate <=> 2-Oxo-2,3-dihydrofuran-5-acetate + CO2 (R03470, EC 4.1.1.44). Catalysed by 4-carboxymuconolactone decarboxylase: pcaC (AZL_b01660), pcaC (AZL_d00490).
  D-Allose 6-phosphate <=> D-Allulose 6-phosphate (R09030, EC 5.3.1.6). Catalysed by ribose 5-phosphate isomerase B: rpiB.
  3-Hydroxy-3-(4-methylpent-3-en-1-yl)glutaryl-CoA <=> 7-Methyl-3-oxo-6-octenoyl-CoA. 3-Hydroxy-3-(4-methylpent-3-en-1-yl)glutaryl-CoA <=> 7-Methyl-3-oxo-6-octenoyl-CoA + Acetate (R08090, EC 4.1.3.4). Catalysed by hydroxymethylglutaryl-CoA lyase: hmgL (AZL_a02290).
  7-Methyl-3-oxo-6-octenoyl-CoA <=> 5-Methylhex-4-enoyl-CoA + Acetyl-CoA. 7-Methyl-3-oxo-6-octenoyl-CoA + CoA <=> 5-Methylhex-4-enoyl-CoA + Acetyl-CoA (R08091, EC 2.3.1.16). Catalysed by acetyl-CoA acyltransferase: atoB, fadA.
  (2E)-5-Methylhexa-2,4-dienoyl-CoA <=> 3-Hydroxy-5-methylhex-4-enoyl-CoA. (2E)-5-Methylhexa-2,4-dienoyl-CoA + H2O <=> 3-Hydroxy-5-methylhex-4-enoyl-CoA (R08093, EC 4.2.1.17). Catalysed by enoyl-CoA hydratase: paaG; 3-hydroxyacyl-CoA dehydrogenase / enoyl-CoA hydratase / 3-hydroxybutyryl-CoA epimerase / enoyl-CoA isomerase: fadB.
  3-Hydroxy-5-methylhex-4-enoyl-CoA <=> 5-Methyl-3-oxo-4-hexenoyl-CoA. 3-Hydroxy-5-methylhex-4-enoyl-CoA + NAD+ <=> 5-Methyl-3-oxo-4-hexenoyl-CoA + NADH + H+ (R08094, EC 1.1.1.35). Catalysed by 3-hydroxyacyl-CoA dehydrogenase / enoyl-CoA hydratase / 3-hydroxybutyryl-CoA epimerase / enoyl-CoA isomerase: fadB.
  5-Methyl-3-oxo-4-hexenoyl-CoA <=> 3-Methylcrotonyl-CoA. 5-Methyl-3-oxo-4-hexenoyl-CoA + CoA <=> 3-Methylcrotonyl-CoA + Acetyl-CoA (R08095, EC 2.3.1.16). Catalysed by acetyl-CoA acyltransferase: atoB, fadA.
  2-Chloromaleylacetate <=> 2-Maleylacetate. 2-Chloromaleylacetate + NADH <=> 2-Maleylacetate + NAD+ + Cl- (R05355, EC 1.3.1.32). Catalysed by maleylacetate reductase: AZL_a08920.
  2-Aminoethylphosphonate <=> Phosphonoacetaldehyde. 2-Aminoethylphosphonate + Pyruvate <=> Phosphonoacetaldehyde + L-Alanine (R04152, EC 2.6.1.37). Catalysed by 2-aminoethylphosphonate-pyruvate transaminase: phnW (AZL_a10490).
  O-Phospho-L-serine <=> 3-Phosphonooxypyruvate. O-Phospho-L-serine + 2-Oxoglutarate <=> 3-Phosphonooxypyruvate + L-Glutamate (R04173, EC 2.6.1.52). Catalysed by phosphoserine aminotransferase: serC (AZL_c00880).
  2,3,4,5-Tetrahydrodipicolinate <=> (2S,4S)-4-Hydroxy-2,3,4,5-tetrahydrodipicolinate. 2,3,4,5-Tetrahydrodipicolinate + NAD+ + H2O <=> (2S,4S)-4-Hydroxy-2,3,4,5-tetrahydrodipicolinate + NADH + H+ (R04198, EC 1.17.1.8). Catalysed by 4-hydroxy-tetrahydrodipicolinate reductase: dapB (AZL_d00780).
  2,3,4,5-Tetrahydrodipicolinate <=> (2S,4S)-4-Hydroxy-2,3,4,5-tetrahydrodipicolinate. 2,3,4,5-Tetrahydrodipicolinate + NADP+ + H2O <=> (2S,4S)-4-Hydroxy-2,3,4,5-tetrahydrodipicolinate + NADPH + H+ (R04199, EC 1.17.1.8). Catalysed by 4-hydroxy-tetrahydrodipicolinate reductase: dapB.
  3-Chloro-cis,cis-muconate <=> Protoanemonin. 3-Chloro-cis,cis-muconate <=> Protoanemonin + Hydrochloric acid + CO2 (R05390, EC 5.5.1.1). Catalysed by muconate cycloisomerase: AZL_a06830.
  Protoanemonin <=> cis-Acetylacrylate. Protoanemonin + H2O <=> cis-Acetylacrylate (R05510, EC 3.1.1.45). Catalysed by carboxymethylenebutenolidase: AZL_013720, AZL_021200, AZL_c01440.
  2-Bromomaleylacetate <=> 2-Maleylacetate. 2-Bromomaleylacetate + NADH + H+ <=> 2-Maleylacetate + NAD+ + Bromide (R07781, EC 1.3.1.32). Catalysed by maleylacetate reductase: AZL_a08920.
  2,3,4,5-Tetrahydrodipicolinate <=> N-Succinyl-2-L-amino-6-oxoheptanedioate. Succinyl-CoA + 2,3,4,5-Tetrahydrodipicolinate + H2O <=> CoA + N-Succinyl-2-L-amino-6-oxoheptanedioate (R04365, EC 2.3.1.117). Catalysed by 2,3,4,5-tetrahydropyridine-2,6-dicarboxylate N-succinyltransferase: dapD (AZL_005090).
  N-Succinyl-LL-2,6-diaminoheptanedioate <=> N-Succinyl-2-L-amino-6-oxoheptanedioate. N-Succinyl-LL-2,6-diaminoheptanedioate + 2-Oxoglutarate <=> N-Succinyl-2-L-amino-6-oxoheptanedioate + L-Glutamate (R04475, EC 2.6.1.17). Catalysed by acetylornithine/N-succinyldiaminopimelate aminotransferase: argD (AZL_004180); N-succinyldiaminopimelate aminotransferase: AZL_a01200, AZL_c00430.
  cis-4-Carboxymethylenebut-2-en-4-olide <=> 2-Maleylacetate. cis-4-Carboxymethylenebut-2-en-4-olide + H2O <=> 2-Maleylacetate (R03893, EC 3.1.1.45). Catalysed by carboxymethylenebutenolidase: AZL_013720, AZL_021200, AZL_c01440.
  Ethanol <=> Acetaldehyde. Ethanol + 2 Ferricytochrome c <=> 2 Ferrocytochrome c + Acetaldehyde + 2 H+ (R05198, EC 1.1.2.8). Catalysed by alcohol dehydrogenase (cytochrome c): AZL_a05260, AZL_b04560.
  2-Chloroethanol <=> Chloroacetaldehyde. 2-Chloroethanol + 2 Ferricytochrome c <=> Chloroacetaldehyde + 2 Ferrocytochrome c + 2 H+ (R05285, EC 1.1.2.8). Catalysed by alcohol dehydrogenase (cytochrome c): AZL_a05260, AZL_b04560.
  Chloroacetaldehyde <=> Chloroacetic acid. Chloroacetaldehyde + NAD+ + H2O <=> Chloroacetic acid + NADH + H+ (R05286, EC 1.2.1.3). Catalysed by aldehyde dehydrogenase (NAD+): AZL_b03600, AZL_b06190, AZL_c03200, AZL_d03890, AZL_e04130.
  Chloroacetic acid <=> Glycolate. Chloroacetic acid + H2O <=> Glycolate + Hydrochloric acid (R05287, EC 3.8.1.2). Catalysed by 2-haloacid dehalogenase: AZL_c03240.
  4-Methylmuconolactone <=> 3-Methyl-cis,cis-hexadienedioate (R05300, EC 5.5.1.1). Catalysed by muconate cycloisomerase: AZL_a06830.
  trans-3-Chloro-2-propene-1-ol <=> trans-3-Chloroallyl aldehyde. trans-3-Chloro-2-propene-1-ol + NAD+ <=> trans-3-Chloroallyl aldehyde + NADH + H+ (R05233, EC 1.1.1.1). Catalysed by alcohol dehydrogenase: adh; S-(hydroxymethyl)glutathione dehydrogenase / alcohol dehydrogenase: AZL_c02590; acetaldehyde dehydrogenase / alcohol dehydrogenase: adh.
  trans-3-Chloroallyl aldehyde <=> trans-3-Chloroacrylic acid. trans-3-Chloroallyl aldehyde + H2O <=> trans-3-Chloroacrylic acid + 2 H+ (R05237, EC 1.2.1.3). Catalysed by aldehyde dehydrogenase (NAD+): AZL_b03600, AZL_b06190, AZL_c03200, AZL_d03890, AZL_e04130.
  cis-3-Chloro-2-propene-1-ol <=> cis-3-Chloroallyl aldehyde. cis-3-Chloro-2-propene-1-ol + NAD+ <=> cis-3-Chloroallyl aldehyde + NADH + H+ (R05234, EC 1.1.1.1). Catalysed by alcohol dehydrogenase: adh; S-(hydroxymethyl)glutathione dehydrogenase / alcohol dehydrogenase: AZL_c02590; acetaldehyde dehydrogenase / alcohol dehydrogenase: adh.
  cis-3-Chloroallyl aldehyde <=> cis-3-Chloroacrylic acid. cis-3-Chloroallyl aldehyde + H2O <=> cis-3-Chloroacrylic acid + 2 H+ (R05238, EC 1.2.1.3). Catalysed by aldehyde dehydrogenase (NAD+): AZL_b03600, AZL_b06190, AZL_c03200, AZL_d03890, AZL_e04130.
  Phenylacetaldehyde <=> Phenylacetic acid. Phenylacetaldehyde + NAD+ + H2O <=> Phenylacetic acid + NADH + H+ (R02536, EC 1.2.1.39). Catalysed by phenylacetaldehyde dehydrogenase: AZL_a08940.
  Benzoylacetyl-CoA <=> Benzoyl-CoA. Benzoylacetyl-CoA + CoA <=> Benzoyl-CoA + Acetyl-CoA (R05506, EC 2.3.1.16). Catalysed by acetyl-CoA acyltransferase: atoB, fadA.
  3-(3-Hydroxyphenyl)propanoic acid <=> 3-(2,3-Dihydroxyphenyl)propanoate. 3-(3-Hydroxyphenyl)propanoic acid + Oxygen + NADH + H+ <=> 3-(2,3-Dihydroxyphenyl)propanoate + H2O + NAD+ (R06786, EC 1.14.13.127). Catalysed by 3-(3-hydroxy-phenyl)propionate hydroxylase: mhpA.
  Phenylpropanoate <=> cis-3-(Carboxy-ethyl)-3,5-cyclo-hexadiene-1,2-diol. Phenylpropanoate + Oxygen + NADH + H+ <=> cis-3-(Carboxy-ethyl)-3,5-cyclo-hexadiene-1,2-diol + NAD+ (R06782, EC 1.14.12.19). Catalysed by 3-phenylpropionate/trans-cinnamate dioxygenase ferredoxin reductase component: hcaD, AZL_a09220, AZL_b01740.
  4-Chlorocatechol <=> 3-Chloro-cis,cis-muconate. 4-Chlorocatechol + Oxygen <=> 3-Chloro-cis,cis-muconate (R04258, EC 1.13.11.1). Catalysed by catechol 1,2-dioxygenase: catA.
  cis-2-Chloro-4-carboxymethylenebut-2-en-1,4-olide <=> 2-Chloromaleylacetate. cis-2-Chloro-4-carboxymethylenebut-2-en-1,4-olide + H2O <=> 2-Chloromaleylacetate (R05511, EC 3.1.1.45). Catalysed by carboxymethylenebutenolidase: AZL_013720, AZL_021200, AZL_c01440.
  trans-4-Carboxymethylenebut-2-en-4-olide <=> 2-Maleylacetate. trans-4-Carboxymethylenebut-2-en-4-olide + H2O <=> 2-Maleylacetate (R06838, EC 3.1.1.45). Catalysed by carboxymethylenebutenolidase: AZL_013720, AZL_021200, AZL_c01440.
  1-Carboxybiuret <=> Urea-1,3-dicarboxylate. 1-Carboxybiuret + H2O <=> Urea-1,3-dicarboxylate + Ammonia (R12333, EC 3.5.1.131). Catalysed by 1-carboxybiuret hydrolase: gatA (AZL_a09080).
  Urea-1-carboxylate <=> CO2. Urea-1-carboxylate + H2O <=> 2 CO2 + 2 Ammonia (R00005, EC 3.5.1.54). Catalysed by allophanate hydrolase: gatA (AZL_a09070), gatA (AZL_b03880).
  Biuret <=> Urea-1-carboxylate. Biuret + H2O <=> Urea-1-carboxylate + Ammonia (R05563, EC 3.5.1.84). Catalysed by biuret amidohydrolase: AZL_a09140, AZL_a09160.
  D-Mannonate <=> 2-Dehydro-3-deoxy-D-gluconate. D-Mannonate <=> 2-Dehydro-3-deoxy-D-gluconate + H2O (R05606, EC 4.2.1.8). Catalysed by mannonate dehydratase: AZL_a04740, uxuA (AZL_a08380), uxuA (AZL_e02160), uxuA (AZL_e03370).
  N-Cyclohexylformamide <=> Cyclohexyl isocyanide. N-Cyclohexylformamide <=> Cyclohexyl isocyanide + H2O (R05771, EC 4.2.1.103). Catalysed by cyclohexyl-isocyanide hydratase: AZL_005750.
  2,5-Dichloro-carboxymethylenebut-2-en-4-olide <=> 2,5-Dichloro-4-oxohex-2-enedioate. 2,5-Dichloro-carboxymethylenebut-2-en-4-olide + H2O <=> 2,5-Dichloro-4-oxohex-2-enedioate (R06835, EC 3.1.1.45). Catalysed by carboxymethylenebutenolidase: AZL_013720, AZL_021200, AZL_c01440.
  2,5-Dichloro-4-oxohex-2-enedioate <=> 2-Chloro-3-oxoadipate. 2,5-Dichloro-4-oxohex-2-enedioate + 2 NADH + 2 H+ <=> 2-Chloro-3-oxoadipate + Hydrochloric acid + 2 NAD+ (R06848, EC 1.3.1.32). Catalysed by maleylacetate reductase: AZL_a08920.
  1-Hydroxymethylnaphthalene <=> 1-Naphthaldehyde. 1-Hydroxymethylnaphthalene + NAD+ <=> 1-Naphthaldehyde + NADH + H+ (R06917, EC 1.1.1.1). Catalysed by alcohol dehydrogenase: adh; S-(hydroxymethyl)glutathione dehydrogenase / alcohol dehydrogenase: AZL_c02590; acetaldehyde dehydrogenase / alcohol dehydrogenase: adh.
  (2-Naphthyl)methanol <=> 2-Naphthaldehyde. (2-Naphthyl)methanol + NAD+ <=> 2-Naphthaldehyde + NADH + H+ (R06927, EC 1.1.1.1). Catalysed by alcohol dehydrogenase: adh; S-(hydroxymethyl)glutathione dehydrogenase / alcohol dehydrogenase: AZL_c02590; acetaldehyde dehydrogenase / alcohol dehydrogenase: adh.
  2-Phenylacetamide <=> Phenylacetic acid. 2-Phenylacetamide + H2O <=> Phenylacetic acid + Ammonia (R02540, EC 3.5.1.4). Catalysed by amidase: amiE, AZL_a09000, AZL_b04220, gatA.
  Phenylacetonitrile <=> Phenylacetic acid. Phenylacetonitrile + 2 H2O <=> Phenylacetic acid + Ammonia (R07855, EC 3.5.5.1). Catalysed by nitrilase: AZL_020600.
  3-Hydroxy-5-oxohexanoate <=> 3-Hydroxy-5-oxohexanoyl-CoA. 3-Hydroxy-5-oxohexanoate + Acetyl-CoA <=> 3-Hydroxy-5-oxohexanoyl-CoA + Acetate (R07832, EC 2.8.3.8). Catalysed by acetate CoA/acetoacetate CoA-transferase alpha subunit: atoD (AZL_d00130); acetate CoA/acetoacetate CoA-transferase beta subunit: scoB (AZL_d00140).
  Benzonitrile <=> Benzoate. Benzonitrile + 2 H2O <=> Benzoate + Ammonia (R05591, EC 3.5.5.1). Catalysed by nitrilase: AZL_020600.
  Benzamide <=> Benzoate. Benzamide + H2O <=> Benzoate + Ammonia (R05590, EC 3.5.1.4). Catalysed by amidase: amiE, AZL_a09000, AZL_b04220, gatA.
  Trinitrotoluene <=> 4-Hydroxylamino-2,6-dinitrotoluene. Trinitrotoluene + 2 NADPH + 2 H+ <=> 4-Hydroxylamino-2,6-dinitrotoluene + 2 NADP+ + H2O (R08014, EC 1.-.-.-). Catalysed by N-ethylmaleimide reductase: nemA (AZL_006590).
  2,4-Diamino-6-nitrotoluene <=> 2,4-Diamino-6-hydroxylaminotoluene (R08034, EC 1.12.99.6). Catalysed by anaerobic carbon-monoxide dehydrogenase iron sulfur subunit: AZL_b04680; hydrogenase large subunit: AZL_c02000; hydrogenase small subunit: AZL_c01990; uptake hydrogenase small subunit: AZL_a10680; uptake hydrogenase large subunit: AZL_a10690, AZL_d02050.
  Trinitrotoluene <=> 4-Hydroxylamino-2,6-dinitrotoluene. Trinitrotoluene + 2 NADH + 2 H+ <=> 4-Hydroxylamino-2,6-dinitrotoluene + 2 NAD+ + H2O (R08017, EC 1.-.-.-). Catalysed by N-ethylmaleimide reductase: nemA.
  Trinitrotoluene <=> 2-Hydroxylamino-4,6-dinitrotoluene. Trinitrotoluene + 2 NADH + 2 H+ <=> 2-Hydroxylamino-4,6-dinitrotoluene + 2 NAD+ + H2O (R08042, EC 1.-.-.-). Catalysed by N-ethylmaleimide reductase: nemA.
  2-Fluorobenzoate <=> 2-Fluorocyclohexadiene-cis,cis-1,2-diol-1-carboxylate. 2-Fluorobenzoate + NADH + H+ + Oxygen <=> 2-Fluorocyclohexadiene-cis,cis-1,2-diol-1-carboxylate + NAD+ (R08100, EC 1.14.12.10). Catalysed by benzoate/toluate 1,2-dioxygenase subunit alpha: benA; benzoate/toluate 1,2-dioxygenase subunit beta: benB; benzoate/toluate 1,2-dioxygenase reductase component: AZL_a07360.
  2-Fluorobenzoate <=> 6-Fluorocyclohexadiene-cis,cis-1,2-diol-1-carboxylate. 2-Fluorobenzoate + NADH + H+ + Oxygen <=> 6-Fluorocyclohexadiene-cis,cis-1,2-diol-1-carboxylate + NAD+ (R08101, EC 1.14.12.10). Catalysed by benzoate/toluate 1,2-dioxygenase subunit alpha: benA; benzoate/toluate 1,2-dioxygenase subunit beta: benB; benzoate/toluate 1,2-dioxygenase reductase component: AZL_a07360.
  3-Fluorocatechol <=> 2-Fluoro-cis,cis-muconate. 3-Fluorocatechol + Oxygen <=> 2-Fluoro-cis,cis-muconate (R08114, EC 1.13.11.1). Catalysed by catechol 1,2-dioxygenase: catA.
  5-Fluoromuconolactone <=> 2-Maleylacetate. 5-Fluoromuconolactone + H2O <=> 2-Maleylacetate + Hydrofluoric acid (R08120, EC 3.1.1.45). Catalysed by carboxymethylenebutenolidase: AZL_013720, AZL_021200, AZL_c01440.
  4-Fluorocatechol <=> 3-Fluoro-cis,cis-muconate. 4-Fluorocatechol + Oxygen <=> 3-Fluoro-cis,cis-muconate (R08115, EC 1.13.11.1). Catalysed by catechol 1,2-dioxygenase: catA.
  3-Fluoro-cis,cis-muconate <=> 4-Fluoromuconolactone (R08116, EC 5.5.1.1). Catalysed by muconate cycloisomerase: AZL_a06830.
  4-Fluoromuconolactone <=> 2-Maleylacetate. 4-Fluoromuconolactone + H2O <=> 2-Maleylacetate + Hydrofluoric acid (R08121, EC 3.1.1.45). Catalysed by carboxymethylenebutenolidase: AZL_013720, AZL_021200, AZL_c01440.
  3-Fluorobenzoate <=> 3-Fluorocyclohexadiene-cis,cis-1,2-diol-1-carboxylate. 3-Fluorobenzoate + NADH + Oxygen + H+ <=> 3-Fluorocyclohexadiene-cis,cis-1,2-diol-1-carboxylate + NAD+ (R08108, EC 1.14.12.10). Catalysed by benzoate/toluate 1,2-dioxygenase subunit alpha: benA; benzoate/toluate 1,2-dioxygenase subunit beta: benB; benzoate/toluate 1,2-dioxygenase reductase component: AZL_a07360.
  3-Fluorocyclohexadiene-cis,cis-1,2-diol-1-carboxylate <=> 3-Fluorocatechol. 3-Fluorocyclohexadiene-cis,cis-1,2-diol-1-carboxylate + NAD+ <=> 3-Fluorocatechol + NADH + CO2 + H+ (R08111, EC 1.3.1.25). Catalysed by dihydroxycyclohexadiene carboxylate dehydrogenase: benD.
  3-Fluorobenzoate <=> 5-Fluorocyclohexadiene-cis,cis-1,2-diol-1-carboxylate. 3-Fluorobenzoate + NADH + H+ + Oxygen <=> 5-Fluorocyclohexadiene-cis,cis-1,2-diol-1-carboxylate + NAD+ (R08109, EC 1.14.12.10). Catalysed by benzoate/toluate 1,2-dioxygenase subunit alpha: benA; benzoate/toluate 1,2-dioxygenase subunit beta: benB; benzoate/toluate 1,2-dioxygenase reductase component: AZL_a07360.
  5-Fluorocyclohexadiene-cis,cis-1,2-diol-1-carboxylate <=> 4-Fluorocatechol. 5-Fluorocyclohexadiene-cis,cis-1,2-diol-1-carboxylate + NAD+ <=> 4-Fluorocatechol + NADH + CO2 + H+ (R08112, EC 1.3.1.25). Catalysed by dihydroxycyclohexadiene carboxylate dehydrogenase: benD.
  4-Fluorobenzoate <=> 4-Fluorocyclohexadiene-cis,cis-1,2-diol-1-carboxylate. 4-Fluorobenzoate + NADH + H+ + Oxygen <=> 4-Fluorocyclohexadiene-cis,cis-1,2-diol-1-carboxylate + NAD+ (R08110, EC 1.14.12.10). Catalysed by benzoate/toluate 1,2-dioxygenase subunit alpha: benA; benzoate/toluate 1,2-dioxygenase subunit beta: benB; benzoate/toluate 1,2-dioxygenase reductase component: AZL_a07360.
  4-Fluorocyclohexadiene-cis,cis-1,2-diol-1-carboxylate <=> 4-Fluorocatechol. 4-Fluorocyclohexadiene-cis,cis-1,2-diol-1-carboxylate + NAD+ <=> 4-Fluorocatechol + NADH + CO2 + H+ (R08113, EC 1.3.1.25). Catalysed by dihydroxycyclohexadiene carboxylate dehydrogenase: benD.
  L-Fucose <=> L-Fucono-1,5-lactone. L-Fucose + NAD+ <=> L-Fucono-1,5-lactone + NADH + H+ (R08926, EC 1.1.1.122). Catalysed by D-threo-aldose 1-dehydrogenase: AZL_a06360, AZL_a10620.
  L-Fucono-1,5-lactone <=> L-Fuconate. L-Fucono-1,5-lactone + H2O <=> L-Fuconate (R10689, EC 3.1.1.120). Catalysed by L-fucono-1,5-lactonase: AZL_a06370.
  2-Dehydro-3-deoxy-L-fuconate <=> 2,4-Diketo-3-deoxy-L-fuconate. 2-Dehydro-3-deoxy-L-fuconate + NAD+ <=> 2,4-Diketo-3-deoxy-L-fuconate + NADH + H+ (R10690, EC 1.1.1.434). Catalysed by 2-dehydro-3-deoxy-L-fuconate 4-dehydrogenase: AZL_a06310.
  Tetrachlorocatechol <=> Tetrachloro-cis,cis-muconate. Tetrachlorocatechol + Oxygen <=> Tetrachloro-cis,cis-muconate (R09134, EC 1.13.11.1). Catalysed by catechol 1,2-dioxygenase: catA.
  2,3,5-Trichlorodienelactone <=> 2,3,5-Trichloromaleylacetate. 2,3,5-Trichlorodienelactone + H2O <=> 2,3,5-Trichloromaleylacetate (R09136, EC 3.1.1.45). Catalysed by carboxymethylenebutenolidase: AZL_013720, AZL_021200, AZL_c01440.
  2,3,5-Trichloromaleylacetate <=> 2,4-Dichloro-3-oxoadipate. 2,3,5-Trichloromaleylacetate + 2 NADH + 2 H+ <=> 2,4-Dichloro-3-oxoadipate + 2 NAD+ + Hydrochloric acid (R09137, EC 1.3.1.32). Catalysed by maleylacetate reductase: AZL_a08920.
  2,3,5-Trichloromaleylacetate <=> 2,4-Dichloro-3-oxoadipate. 2,3,5-Trichloromaleylacetate + 2 NADPH + 2 H+ <=> 2,4-Dichloro-3-oxoadipate + 2 NADP+ + Hydrochloric acid (R09138, EC 1.3.1.32). Catalysed by maleylacetate reductase: AZL_a08920.
  3-Chloro-2-methyldienelactone <=> 3-Chloro-2-methylmaleylacetate. 3-Chloro-2-methyldienelactone + H2O <=> 3-Chloro-2-methylmaleylacetate (R09220, EC 3.1.1.45). Catalysed by carboxymethylenebutenolidase: AZL_013720, AZL_021200, AZL_c01440.
  2-Chloro-5-methyl-cis-dienelactone <=> 2-Chloro-5-methylmaleylacetate. 2-Chloro-5-methyl-cis-dienelactone + H2O <=> 2-Chloro-5-methylmaleylacetate (R09222, EC 3.1.1.45). Catalysed by carboxymethylenebutenolidase: AZL_013720, AZL_021200, AZL_c01440.
  2-Chloro-5-methylmaleylacetate <=> 5-Methylmaleylacetate. 2-Chloro-5-methylmaleylacetate + NADH + H+ <=> 5-Methylmaleylacetate + NAD+ + Hydrochloric acid (R09223, EC 1.3.1.32). Catalysed by maleylacetate reductase: AZL_a08920.
  5-Methylmaleylacetate <=> 2-Methyl-3-oxoadipate. 5-Methylmaleylacetate + NADH + H+ <=> 2-Methyl-3-oxoadipate + NAD+ (R09224, EC 1.3.1.32). Catalysed by maleylacetate reductase: AZL_a08920.
  1D-chiro-Inositol <=> 1-Keto-D-chiro-inositol. 1D-chiro-Inositol + NAD+ <=> 1-Keto-D-chiro-inositol + NADH + H+ (R09951, EC 1.1.1.369). Catalysed by myo-inositol 2-dehydrogenase / D-chiro-inositol 1-dehydrogenase: iolG.
  Methanesulfonic acid <=> Sulfite. Methanesulfonic acid + Reduced FMN + Oxygen <=> FMN + Sulfite + H2O + Formaldehyde (R10206, EC 1.14.14.34, 1.14.14.5). Catalysed by FMN reductase: AZL_b05570; alkanesulfonate monooxygenase: ssuD (AZL_a04770), AZL_b02540, ssuD (AZL_b05540).
  2-Furoate <=> 2-Furoyl-CoA. ATP + 2-Furoate + CoA <=> AMP + Diphosphate + 2-Furoyl-CoA (R02986, EC 6.2.1.31). Catalysed by 2-furoate---CoA ligase: AZL_a10990.
  2-Furoyl-CoA <=> S-(5-Hydroxy-2-furoyl)-CoA. 2-Furoyl-CoA + Acceptor + H2O <=> S-(5-Hydroxy-2-furoyl)-CoA + Reduced acceptor (R02987, EC 1.3.99.8). Catalysed by 2-furoyl-CoA dehydrogenase large subunit: xdhB (AZL_a11020); 2-furoyl-CoA dehydrogenase FAD binding subunit: cutM (AZL_a11010); 2-furoyl-CoA dehydrogenase 2Fe-2S iron sulfur subunit: AZL_a11000.
  2-Oxoglutaryl-CoA <=> 2-Oxoglutarate. 2-Oxoglutaryl-CoA + H2O <=> 2-Oxoglutarate + CoA (R10210). Catalysed by 2-oxoglutaroyl-CoA hydrolase: paaG (AZL_a10980).
  2,5-Furandicarboxylate <=> 2-Furoate. 2,5-Furandicarboxylate <=> 2-Furoate + CO2 (R10213). Catalysed by 2,5-furandicarboxylate decarboxylase 1: ubiD (AZL_a11030).
  3,24-Dioxocholest-4-en-26-oyl-CoA <=> 3-Oxochol-4-en-24-oyl-CoA. 3,24-Dioxocholest-4-en-26-oyl-CoA + CoA <=> 3-Oxochol-4-en-24-oyl-CoA + Propanoyl-CoA (R13467, EC 2.3.1.16). Catalysed by acetyl-CoA acyltransferase: atoB, fadA.
  3,22-Dioxochol-4-en-24-oyl-CoA <=> 3-Oxopregnene-20-carboxyl-CoA. 3,22-Dioxochol-4-en-24-oyl-CoA + CoA <=> 3-Oxopregnene-20-carboxyl-CoA + Acetyl-CoA (R13471, EC 2.3.1.16). Catalysed by acetyl-CoA acyltransferase: atoB, fadA.
  3-[(3aS,4S,5R,7aS)-5-Hydroxy-7a-methyl-1-oxooctahydro-1H-inden-4-yl]-3-oxopropanoyl-CoA <=> (3aS,4S,5R,7aS)-5-Hydroxy-7a-methyl-1-oxooctahydro-1H-indene-4-carboxyl-CoA + Acetyl-CoA. 3-[(3aS,4S,5R,7aS)-5-Hydroxy-7a-methyl-1-oxooctahydro-1H-inden-4-yl]-3-oxopropanoyl-CoA + CoA <=> (3aS,4S,5R,7aS)-5-Hydroxy-7a-methyl-1-oxooctahydro-1H-indene-4-carboxyl-CoA + Acetyl-CoA (R13479, EC 2.3.1.16). Catalysed by acetyl-CoA acyltransferase: atoB, fadA.
  9-Carboxy-6-methyl-3,7-dioxononanoyl-CoA <=> 7-Carboxy-4-methyl-5-oxoheptanoyl-CoA. 9-Carboxy-6-methyl-3,7-dioxononanoyl-CoA + CoA <=> 7-Carboxy-4-methyl-5-oxoheptanoyl-CoA + Acetyl-CoA (R13483, EC 2.3.1.16). Catalysed by acetyl-CoA acyltransferase: atoB, fadA.
  Guanidine <=> Carboxyguanidine. ATP + Guanidine + HCO3- <=> ADP + Orthophosphate + Carboxyguanidine (R13626, EC 6.3.4.26). Catalysed by urea/guanidine carboxylase: AZL_b03890.

Other genes on the map
  AZL_007200: alpha methylacyl-CoA racemase [K01796; EC 5.1.99.4]
  kduI (AZL_d01450): 4-deoxy-L-threo-5-hexosulose-uronate ketol-isomerase [K01815; EC 5.3.1.17]
  fucU (AZL_a06390): fucose operon FucU protein [K02431; EC 5.1.3.29]
  AZL_020110: ferredoxin, 2Fe-2S [K04755]
  fdx (AZL_b01710): 2Fe-2S ferredoxin [K04755]
  AZL_b05580: alkanesulfonate monooxygenase [K17228; EC 1.14.14.35]
  paaG (AZL_b03680): enoyl-CoA hydratase [K18383; EC 4.1.2.61]
  AZL_d01430: pectin degradation protein [K26933; EC 4.2.99.25]

Modules complete in this genome
  Pentose phosphate pathway, non-oxidative phase, fructose-6P => ribose-5P (M00007)
  Assimilatory nitrate reduction, nitrate => ammonia (M00531)
  Benzoate degradation, benzoate => catechol / methylbenzoate => methylcatechol (M00551)
  Catechol ortho-cleavage, catechol => 3-oxoadipate (M00568)
  Phosphate acetyltransferase-acetate kinase pathway, acetyl-CoA => acetate (M00579)
  CAM (Crassulacean acid metabolism), dark (M00168)
  CAM (Crassulacean acid metabolism), light (M00169)
  Nitrogen fixation, nitrogen => ammonia (M00175)
